Path2Models BMID000000142227: Fructose and mannose metabolism
Organism: Salmonella enterica subsp. enterica serovar Javiana str. CFSAN001992
31 reactions and 64 genes.
The model assigns no subsystems; reactions are grouped by the KEGG pathway of their KEGG reaction, so a group may be only a fragment of its pathway. Arrows are two-way because the pipeline did not curate directions.

1. D-fructose-1,6-bisphosphate D-glyceraldehyde-3-phosphate-lyase (glycerone-phosphate-forming) (MNXR2184_i), EC 4.1.2.13
   D-fructofuranose 1,6-bisphosphate(4-) <-> D-glyceraldehyde 3-phosphate + glycerone phosphate  (intracellular)
   Genes: CFSAN001992_00660 or CFSAN001992_18225 or MetaCyc_GH9O_692_MONOMER or MetaCyc_GH9O_880_MONOMER or MetaCyc_GH9O_3619_MONOMER or MetaCyc_GH9O_3816_MONOMER or MetaCyc_GH9O_4688_MONOMER or MetaCyc_GH9O_4971_MONOMER or MetaCyc_GH9O_5042_MONOMER

2. D-glyceraldehyde-3-phosphate aldose-ketose-isomerase (MNXR5115_i), EC 5.3.1.1
   glycerone phosphate <-> D-glyceraldehyde 3-phosphate  (intracellular)
   Genes: CFSAN001992_13285 or MetaCyc_GH9O_5045_MONOMER

3. D-Fructose 1-phosphate D-glyceraldehyde-3-phosphate-lyase (MNXR2185_i), EC 4.1.2.13
   D-glyceraldehyde + glycerone phosphate <-> D-fructofuranose 1-phosphate(2-)  (intracellular)
   Genes: CFSAN001992_00660 or CFSAN001992_18225 or MetaCyc_GH9O_692_MONOMER or MetaCyc_GH9O_880_MONOMER or MetaCyc_GH9O_3619_MONOMER or MetaCyc_GH9O_3816_MONOMER or MetaCyc_GH9O_4971_MONOMER or MetaCyc_GH9O_5042_MONOMER

4. Protein-N(pai)-phosphohistidine:sugar N(pai)-phosphotransferase (MNXR59461_i), EC 2.7.1.69
   2 H(+) + Protein histidine + D-fructofuranose 1-phosphate(2-) <-> beta-D-fructofuranose + Protein N(pi)-phospho-L-histidine  (intracellular)
   Genes: CFSAN001992_00330 or CFSAN001992_00340 or CFSAN001992_14350 or CFSAN001992_17260

5. Protein-N(pai)-phosphohistidine:sugar N(pai)-phosphotransferase (MNXR35750_i), EC 2.7.1.69
   2 H(+) + Protein histidine + D-sorbitol-6-phosphate <-> D-mannitol + Protein N(pi)-phospho-L-histidine  (intracellular)
   Genes: CFSAN001992_15215 or CFSAN001992_18160 or CFSAN001992_18165

6. Protein-N(pai)-phosphohistidine:sugar N(pai)-phosphotransferase (MNXR15097_i), EC 2.7.1.69
   2 H(+) + D-mannopyranose 6-phosphate(2-) + Protein histidine <-> D-mannopyranose + Protein N(pi)-phospho-L-histidine  (intracellular)
   Genes: CFSAN001992_02315 or CFSAN001992_02320 or CFSAN001992_02325 or CFSAN001992_14785 or CFSAN001992_14790 or CFSAN001992_14795 or CFSAN001992_14800

7. Protein-N(pai)-phosphohistidine:sugar N(pai)-phosphotransferase (MNXR16296_i), EC 2.7.1.69
   2 H(+) + D-glucitol 6-phosphate + Protein histidine <-> D-glucitol + Protein N(pi)-phospho-L-histidine  (intracellular)
   Genes: CFSAN001992_19365 or CFSAN001992_19370 or CFSAN001992_19375

8. ATP:D-mannose 6-phosphotransferase (MNXR2949_i), EC 2.7.1.1, 2.7.1.7
   H(+) + D-mannopyranose 6-phosphate(2-) + ADP <-> D-mannopyranose + ATP  (intracellular)
   Genes: CFSAN001992_02315 or CFSAN001992_02320 or CFSAN001992_02325 or CFSAN001992_14785 or CFSAN001992_14790 or CFSAN001992_14795 or CFSAN001992_14800

9. alpha-D-Glucose aldose-ketose-isomerase (MNXR59201_i), EC 5.3.1.5
   alpha-D-glucose <-> beta-D-fructofuranose  (intracellular)
   Genes: CFSAN001992_15340

10. ATP:D-fructose 6-phosphotransferase (MNXR35952_i), EC 2.7.1.1, 2.7.1.4
   H(+) + ADP + beta-D-fructofuranose 6-phosphate(2-) <-> beta-D-fructofuranose + ATP  (intracellular)
   Genes: CFSAN001992_09230 or CFSAN001992_13355

11. ATP:D-fructose 1-phosphotransferase (MNXR20480_i), EC 2.7.1.3
   H(+) + ADP + D-fructofuranose 1-phosphate(2-) <-> beta-D-fructofuranose + ATP  (intracellular)
   Genes: CFSAN001992_00330 or CFSAN001992_00340 or CFSAN001992_14350 or CFSAN001992_17260

12. ATP:D-fructose-1-phosphate 6-phosphotransferase (MNXR2301_i), EC 2.7.1.56
   H(+) + D-fructofuranose 1,6-bisphosphate(4-) + ADP <-> ATP + D-fructofuranose 1-phosphate(2-)  (intracellular)
   Genes: CFSAN001992_00335 or MetaCyc_GH9O_801_MONOMER

13. L-Rhamnulose-1-phosphate lactaldehyde-lyase (MNXR4634_i), EC 4.1.2.19
   (S)-lactaldehyde + glycerone phosphate <-> L-rhamnulose 1-phosphate(2-)  (intracellular)
   Genes: CFSAN001992_13470 or MetaCyc_GH9O_5001_MONOMER

14. ATP:L-rhamnulose 1-phosphotransferase (MNXR4631_i), EC 2.7.1.5
   H(+) + L-rhamnulose 1-phosphate(2-) + ADP <-> L-rhamnulose + ATP  (intracellular)
   Genes: CFSAN001992_13460 or MetaCyc_GH9O_5003_MONOMER

15. L-Rhamnose ketol-isomerase (MNXR4630_i), EC 5.3.1.14
   L-rhamnulose <-> L-rhamnopyranose  (intracellular)
   Genes: CFSAN001992_13465 or MetaCyc_GH9O_5002_MONOMER

16. R02438 (MNXR15054_i)
   L-rhamnofuranose <-> L-rhamnopyranose  (intracellular)

17. L-Fuculose-1-phosphate lactaldehyde-lyase (MNXR2194_i), EC 4.1.2.17
   (S)-lactaldehyde + glycerone phosphate <-> L-fuculose 1-phosphate(2-)  (intracellular)
   Genes: CFSAN001992_18695 or MetaCyc_GH9O_3691_MONOMER

18. ATP:L-fuculose 1-phosphotransferase (MNXR2193_i), EC 2.7.1.51
   H(+) + L-fuculose 1-phosphate(2-) + ADP <-> L-fuculose + ATP  (intracellular)
   Genes: MetaCyc_GH9O_3697_MONOMER

19. L-fucose aldose-ketose-isomerase (MNXR2192_i), EC 5.3.1.25, 5.3.1.3
   L-fuculose <-> L-fucose  (intracellular)
   Genes: CFSAN001992_18685 or MetaCyc_GH9O_3695_MONOMER

20. ATP:D-fructose-6-phosphate 1-phosphotransferase (MNXR39694_i), EC 2.7.1.11
   H(+) + D-fructofuranose 1,6-bisphosphate(4-) + ADP <-> ATP + beta-D-fructofuranose 6-phosphate(2-)  (intracellular)
   Genes: CFSAN001992_04965 or CFSAN001992_13375 or CFSAN001992_17265 or CFSAN001992_11800 or CFSAN001992_13265 or MetaCyc_GH9O_2011_MONOMER or MetaCyc_GH9O_5024_MONOMER

21. D-Fructose-1,6-bisphosphate 1-phosphohydrolase (MNXR39683_i), EC 3.1.3.11
   H2O + D-fructofuranose 1,6-bisphosphate(4-) <-> beta-D-fructofuranose 6-phosphate(2-) + phosphate  (intracellular)
   Genes: CFSAN001992_11800 or CFSAN001992_13265 or CFSAN001992_04965 or CFSAN001992_13375 or CFSAN001992_17265 or MetaCyc_GH9O_5050_MONOMER or MetaCyc_GH9O_5545_MONOMER

22. D-Mannitol-1-phosphate:NAD+ 5-oxidoreductase (MNXR35749_i), EC 1.1.1.140, 1.1.1.17
   H(+) + NADH(2-) + beta-D-fructofuranose 6-phosphate(2-) <-> NAD(+) + D-sorbitol-6-phosphate  (intracellular)
   Genes: CFSAN001992_15210 or MetaCyc_GH9O_3516_MONOMER

23. D-sorbitol-6-phosphate:NAD 2-oxidoreductase (MNXR36195_i), EC 1.1.1.140
   H(+) + NADH(2-) + beta-D-fructofuranose 6-phosphate(2-) <-> D-glucitol 6-phosphate + NAD(+)  (intracellular)
   Genes: CFSAN001992_19360

24. D-mannose-6-phosphate aldose-ketose-isomerase (MNXR35641_i), EC 5.3.1.8
   beta-D-fructofuranose 6-phosphate(2-) <-> D-mannopyranose 6-phosphate(2-)  (intracellular)
   Genes: CFSAN001992_04245 or MetaCyc_GH9O_1849_MONOMER

25. D-mannose 6-phosphate 1,6-phosphomutase (MNXR4351_i), EC 5.4.2.8
   alpha-D-mannose 1-phosphate(2-) <-> D-mannopyranose 6-phosphate(2-)  (intracellular)
   Genes: MetaCyc_GH9O_924_MONOMER

26. diphosphate:D-fructose-6-phosphate 1-phosphotransferase (MNXR39690_i), EC 2.7.1.90
   H(+) + D-fructofuranose 1,6-bisphosphate(4-) + phosphate <-> diphosphate(3-) + beta-D-fructofuranose 6-phosphate(2-)  (intracellular)
   Genes: CFSAN001992_04965 or CFSAN001992_11800 or CFSAN001992_13265 or CFSAN001992_13375 or CFSAN001992_17265 or MetaCyc_GH9O_2011_MONOMER or MetaCyc_GH9O_5024_MONOMER

27. GTP:alpha-D-mannose-1-phosphate guanylyltransferase (MNXR3412_i), EC 2.7.7.13
   H(+) + GTP + alpha-D-mannose 1-phosphate(2-) <-> diphosphate(3-) + GDP-alpha-D-mannose  (intracellular)
   Genes: MetaCyc_GH9O_923_MONOMER

28. GDP-mannose 4,6-hydro-lyase (GDP-4-dehydro-6-deoxy-D-mannose-forming) (MNXR2783_i), EC 4.2.1.47
   H2O + GDP-4-dehydro-6-deoxy-alpha-D-mannose(2-) <-> GDP-alpha-D-mannose  (intracellular)
   Genes: CFSAN001992_00875

29. GDP-mannose:3-phosphoglycerate 3-a-D-mannosyltransferase (MNXR56700_i), EC 2.4.1.217
   H(+) + 2-(alpha-D-mannosyl)-3-phosphonatoglycerate(3-) + GDP(2-) <-> H(+) + 3-phospho-D-glycerate + GDP-alpha-D-mannose  (intracellular)

30. GDP-L-fucose:NADP+ 4-oxidoreductase (3,5-epimerizing) (MNXR2597_i), EC 1.1.1.271
   H(+) + GDP-4-dehydro-6-deoxy-alpha-D-mannose(2-) + NADPH <-> GDP-beta-L-fucose(2-) + NADP(+)  (intracellular)
   Genes: CFSAN001992_00880

31. alpha-D-mannosyl-3-phosphoglycerate phosphohydrolase (MNXR7333_i), EC 3.1.3.70
   2-(alpha-D-mannosyl)-D-glycerate + phosphate <-> 2-(alpha-D-mannosyl)-3-phosphonatoglycerate(3-) + H2O  (intracellular)
   Genes: CFSAN001992_01530 or MetaCyc_GH9O_1160_MONOMER